Glutamate metabolism in an organism or community that the file does not name
Subsystem of SRR9220141.asm1 (Gibbons-Lab/2021_microbiome_course_data), a genome-scale metabolic model of an organism or community that the file does not name. It holds 8 reactions and 14 genes.
The model file names no subsystems; reactions are grouped by the subsystem or pathway that their identifiers have in BiGG, VMH, KEGG or MetaCyc, so a group may be only a fragment of its pathway.

- L-Glutamine + H2O → L-Glutamate + Ammonium in the periplasm. Glutaminase (EC 1.4.1.13, 1.4.7.1, 3.5.1.2, 3.5.1.38, 4.3.3.6, 6.3.4.2, 6.3.5.2, 6.3.5.4, 6.3.5.5), encoded by k141_16_8.
- N-Acetyl-D-glucosamine 1-phosphate + H+ + UTP ⇌ Diphosphate + UDP-N-acetyl-D-galactosamine in the cytosol. UDP N acetylglucosamine diphosphorylase (EC 2.7.7.23), encoded by k141_55_20.
- ATP + L-Glutamate + Ammonium → ADP + L-Glutamine + H+ + Phosphate in the cytosol. Glutamine synthetase (EC 6.3.1.2), encoded by k141_65_8.
- L-Glutamine + H2O → L-Glutamate + Ammonium in the cytosol. Glutaminase (EC 1.4.1.13, 1.4.7.1, 3.5.1.2, 3.5.1.38, 4.3.3.6, 6.3.4.2, 6.3.5.2, 6.3.5.4, 6.3.5.5), encoded by k141_121_13 or k141_160_23 or k141_16_8 or k141_182_27 or k141_20_50 or k141_49_56 or k141_49_57.
- L-Glutamate + H2O + NAD+ ⇌ 2-Oxoglutarate + H+ + NADH + Ammonium in the cytosol. Glutamate dehydrogenase  NAD (EC 1.4.1.2, 1.4.1.3, 1.4.1.4), encoded by k141_139_3.
- L-Glutamate + H2O + NADP+ ⇌ 2-Oxoglutarate + H+ + NADPH + Ammonium in the cytosol. Glutamate dehydrogenase (NADP) (EC 1.4.1.13, 1.4.1.3, 1.4.1.4), encoded by k141_139_3.
- 2-Oxoglutarate + L-Glutamine + H+ + NADH → 2 L-Glutamate + NAD+ in the cytosol. Glutamate synthase  NADH2 (EC 1.4.1.14), encoded by k141_166_96 or k141_20_50 or k141_49_18.
- 2-Oxoglutarate + L-Glutamine + H+ + NADPH → 2 L-Glutamate + NADP+ in the cytosol. Glutamate synthase (NADPH) (EC 1.4.1.13), encoded by k141_124_57 or k141_166_96 or k141_20_50 or k141_42_16.

Genes: k141_65_8, k141_139_3, k141_121_13, k141_160_23, k141_16_8, k141_182_27, k141_20_50, k141_49_56, k141_49_57, k141_166_96, k141_49_18, k141_124_57, k141_42_16, k141_55_20